The Consensus Genome-Scale Metabolic Model of Yeast (vttresearch/Comp2GPR): SLIME reaction (part 2 of 2)
Organism: Saccharomyces cerevisiae S288C
188 reactions.

reaction | equation | compartment | EC | gene rule | PMID
triglyceride (1-16:1, 2-16:1, 3-18:1) [endoplasmic reticulum membrane] SLIME rxn | triglyceride (1-16:1, 2-16:1, 3-18:1) [endoplasmic reticulum membrane] -> 0.829342 triglyceride backbone [endoplasmic reticulum membrane] + 0.508826 C16:1 chain [cytoplasm] + 0.282467 C18:1 chain [cytoplasm] | several | - | - | -
triglyceride (1-16:1, 2-18:1, 3-18:1) [endoplasmic reticulum membrane] SLIME rxn | triglyceride (1-16:1, 2-18:1, 3-18:1) [endoplasmic reticulum membrane] -> 0.857395 triglyceride backbone [endoplasmic reticulum membrane] + 0.254413 C16:1 chain [cytoplasm] + 0.564934 C18:1 chain [cytoplasm] | several | - | - | -
triglyceride (1-18:0, 2-16:1, 3-18:1) [endoplasmic reticulum membrane] SLIME rxn | triglyceride (1-18:0, 2-16:1, 3-18:1) [endoplasmic reticulum membrane] -> 0.859411 triglyceride backbone [endoplasmic reticulum membrane] + 0.254413 C16:1 chain [cytoplasm] + 0.284483 C18:0 chain [cytoplasm] + 0.282467 C18:1 chain [cytoplasm] | several | - | - | -
triglyceride (1-18:0, 2-18:1, 3-18:1) [endoplasmic reticulum membrane] SLIME rxn | triglyceride (1-18:0, 2-18:1, 3-18:1) [endoplasmic reticulum membrane] -> 0.887465 triglyceride backbone [endoplasmic reticulum membrane] + 0.284483 C18:0 chain [cytoplasm] + 0.564934 C18:1 chain [cytoplasm] | several | - | - | -
triglyceride (1-18:1, 2-16:1, 3-18:1) [endoplasmic reticulum membrane] SLIME rxn | triglyceride (1-18:1, 2-16:1, 3-18:1) [endoplasmic reticulum membrane] -> 0.857395 triglyceride backbone [endoplasmic reticulum membrane] + 0.254413 C16:1 chain [cytoplasm] + 0.564934 C18:1 chain [cytoplasm] | several | - | - | -
triglyceride (1-18:1, 2-18:1, 3-18:1) [endoplasmic reticulum membrane] SLIME rxn | triglyceride (1-18:1, 2-18:1, 3-18:1) [endoplasmic reticulum membrane] -> 0.885449 triglyceride backbone [endoplasmic reticulum membrane] + 0.8474 C18:1 chain [cytoplasm] | several | - | - | -
ceramide-1 (C24) [Golgi] SLIME rxn | ceramide-1 (C24) [Golgi] -> 0.652142 ceramide backbone [Golgi] + 0.284483 C18:0 chain [cytoplasm] + 0.368644 C24:0 chain [cytoplasm] | several | - | - | -
ceramide-1 (C26) [Golgi] SLIME rxn | ceramide-1 (C26) [Golgi] -> 0.680196 ceramide backbone [Golgi] + 0.284483 C18:0 chain [cytoplasm] + 0.396698 C26:0 chain [cytoplasm] | several | - | - | -
ceramide-2 (C24) [Golgi] SLIME rxn | ceramide-2 (C24) [Golgi] -> 0.668141 ceramide backbone [Golgi] + 0.284483 C18:0 chain [cytoplasm] + 0.368644 C24:0 chain [cytoplasm] | several | - | - | -
ceramide-2 (C26) [Golgi] SLIME rxn | ceramide-2 (C26) [Golgi] -> 0.696195 ceramide backbone [Golgi] + 0.284483 C18:0 chain [cytoplasm] + 0.396698 C26:0 chain [cytoplasm] | several | - | - | -
ceramide-2' (C24) [Golgi] SLIME rxn | ceramide-2' (C24) [Golgi] -> 0.668141 ceramide backbone [Golgi] + 0.284483 C18:0 chain [cytoplasm] + 0.368644 C24:0 chain [cytoplasm] | several | - | - | -
ceramide-2' (C26) [Golgi] SLIME rxn | ceramide-2' (C26) [Golgi] -> 0.696195 ceramide backbone [Golgi] + 0.284483 C18:0 chain [cytoplasm] + 0.396698 C26:0 chain [cytoplasm] | several | - | - | -
ceramide-3 (C24) [Golgi] SLIME rxn | ceramide-3 (C24) [Golgi] -> 0.684141 ceramide backbone [Golgi] + 0.284483 C18:0 chain [cytoplasm] + 0.368644 C24:0 chain [cytoplasm] | several | - | - | -
ceramide-3 (C26) [Golgi] SLIME rxn | ceramide-3 (C26) [Golgi] -> 0.712194 ceramide backbone [Golgi] + 0.284483 C18:0 chain [cytoplasm] + 0.396698 C26:0 chain [cytoplasm] | several | - | - | -
ceramide-4 (C24) [Golgi] SLIME rxn | ceramide-4 (C24) [Golgi] -> 0.70014 ceramide backbone [Golgi] + 0.284483 C18:0 chain [cytoplasm] + 0.368644 C24:0 chain [cytoplasm] | several | - | - | -
ceramide-4 (C26) [Golgi] SLIME rxn | ceramide-4 (C26) [Golgi] -> 0.728194 ceramide backbone [Golgi] + 0.284483 C18:0 chain [cytoplasm] + 0.396698 C26:0 chain [cytoplasm] | several | - | - | -
phytosphingosine [endoplasmic reticulum] SLIME rxn | phytosphingosine [endoplasmic reticulum] -> 0.317513 long-chain base backbone [endoplasmic reticulum] + 0.284483 C18:0 chain [cytoplasm] | several | - | - | -
phytosphingosine 1-phosphate [endoplasmic reticulum] SLIME rxn | phytosphingosine 1-phosphate [endoplasmic reticulum] -> 0.397493 long-chain base phosphate backbone [endoplasmic reticulum] + 0.284483 C18:0 chain [cytoplasm] | several | - | - | -
sphinganine [endoplasmic reticulum] SLIME rxn | sphinganine [endoplasmic reticulum] -> 0.302521 long-chain base backbone [endoplasmic reticulum] + 0.284483 C18:0 chain [cytoplasm] | several | - | - | -
sphinganine 1-phosphate [endoplasmic reticulum] SLIME rxn | sphinganine 1-phosphate [endoplasmic reticulum] -> 0.380485 long-chain base phosphate backbone [endoplasmic reticulum] + 0.284483 C18:0 chain [cytoplasm] | several | - | - | -
phosphatidate (1-16:0, 2-16:1) [endoplasmic reticulum membrane] SLIME rxn | phosphatidate (1-16:0, 2-16:1) [endoplasmic reticulum membrane] -> 0.64487 phosphatidate backbone [endoplasmic reticulum membrane] + 0.256429 C16:0 chain [cytoplasm] + 0.254413 C16:1 chain [cytoplasm] | several | - | - | -
phosphatidate (1-16:0, 2-18:1) [endoplasmic reticulum membrane] SLIME rxn | phosphatidate (1-16:0, 2-18:1) [endoplasmic reticulum membrane] -> 0.67494 phosphatidate backbone [endoplasmic reticulum membrane] + 0.256429 C16:0 chain [cytoplasm] + 0.282467 C18:1 chain [cytoplasm] | several | - | - | -
phosphatidate (1-16:1, 2-16:1) [endoplasmic reticulum membrane] SLIME rxn | phosphatidate (1-16:1, 2-16:1) [endoplasmic reticulum membrane] -> 0.64487 phosphatidate backbone [endoplasmic reticulum membrane] + 0.508826 C16:1 chain [cytoplasm] | several | - | - | -
phosphatidate (1-16:1, 2-18:1) [endoplasmic reticulum membrane] SLIME rxn | phosphatidate (1-16:1, 2-18:1) [endoplasmic reticulum membrane] -> 0.672924 phosphatidate backbone [endoplasmic reticulum membrane] + 0.254413 C16:1 chain [cytoplasm] + 0.282467 C18:1 chain [cytoplasm] | several | - | - | -
phosphatidate (1-18:0, 2-16:1) [endoplasmic reticulum membrane] SLIME rxn | phosphatidate (1-18:0, 2-16:1) [endoplasmic reticulum membrane] -> 0.67494 phosphatidate backbone [endoplasmic reticulum membrane] + 0.254413 C16:1 chain [cytoplasm] + 0.284483 C18:0 chain [cytoplasm] | several | - | - | -
phosphatidate (1-18:0, 2-18:1) [endoplasmic reticulum membrane] SLIME rxn | phosphatidate (1-18:0, 2-18:1) [endoplasmic reticulum membrane] -> 0.702993 phosphatidate backbone [endoplasmic reticulum membrane] + 0.284483 C18:0 chain [cytoplasm] + 0.282467 C18:1 chain [cytoplasm] | several | - | - | -
phosphatidate (1-18:1, 2-16:1) [endoplasmic reticulum membrane] SLIME rxn | phosphatidate (1-18:1, 2-16:1) [endoplasmic reticulum membrane] -> 0.672924 phosphatidate backbone [endoplasmic reticulum membrane] + 0.254413 C16:1 chain [cytoplasm] + 0.282467 C18:1 chain [cytoplasm] | several | - | - | -
phosphatidate (1-18:1, 2-18:1) [endoplasmic reticulum membrane] SLIME rxn | phosphatidate (1-18:1, 2-18:1) [endoplasmic reticulum membrane] -> 0.700978 phosphatidate backbone [endoplasmic reticulum membrane] + 0.564934 C18:1 chain [cytoplasm] | several | - | - | -
diglyceride (1-16:0, 2-16:1) [endoplasmic reticulum membrane] SLIME rxn | diglyceride (1-16:0, 2-16:1) [endoplasmic reticulum membrane] -> 0.568922 diglyceride backbone [endoplasmic reticulum membrane] + 0.256429 C16:0 chain [cytoplasm] + 0.254413 C16:1 chain [cytoplasm] | several | - | - | -
diglyceride (1-16:0, 2-18:1) [endoplasmic reticulum membrane] SLIME rxn | diglyceride (1-16:0, 2-18:1) [endoplasmic reticulum membrane] -> 0.59496 diglyceride backbone [endoplasmic reticulum membrane] + 0.256429 C16:0 chain [cytoplasm] + 0.282467 C18:1 chain [cytoplasm] | several | - | - | -
diglyceride (1-16:1, 2-16:1) [endoplasmic reticulum membrane] SLIME rxn | diglyceride (1-16:1, 2-16:1) [endoplasmic reticulum membrane] -> 0.56489 diglyceride backbone [endoplasmic reticulum membrane] + 0.508826 C16:1 chain [cytoplasm] | several | - | - | -
diglyceride (1-16:1, 2-18:1) [endoplasmic reticulum membrane] SLIME rxn | diglyceride (1-16:1, 2-18:1) [endoplasmic reticulum membrane] -> 0.592944 diglyceride backbone [endoplasmic reticulum membrane] + 0.254413 C16:1 chain [cytoplasm] + 0.282467 C18:1 chain [cytoplasm] | several | - | - | -
diglyceride (1-18:0, 2-16:1) [endoplasmic reticulum membrane] SLIME rxn | diglyceride (1-18:0, 2-16:1) [endoplasmic reticulum membrane] -> 0.59496 diglyceride backbone [endoplasmic reticulum membrane] + 0.254413 C16:1 chain [cytoplasm] + 0.284483 C18:0 chain [cytoplasm] | several | - | - | -
diglyceride (1-18:0, 2-18:1) [endoplasmic reticulum membrane] SLIME rxn | diglyceride (1-18:0, 2-18:1) [endoplasmic reticulum membrane] -> 0.623014 diglyceride backbone [endoplasmic reticulum membrane] + 0.284483 C18:0 chain [cytoplasm] + 0.282467 C18:1 chain [cytoplasm] | several | - | - | -
diglyceride (1-18:1, 2-16:1) [endoplasmic reticulum membrane] SLIME rxn | diglyceride (1-18:1, 2-16:1) [endoplasmic reticulum membrane] -> 0.592944 diglyceride backbone [endoplasmic reticulum membrane] + 0.254413 C16:1 chain [cytoplasm] + 0.282467 C18:1 chain [cytoplasm] | several | - | - | -
diglyceride (1-18:1, 2-18:1) [endoplasmic reticulum membrane] SLIME rxn | diglyceride (1-18:1, 2-18:1) [endoplasmic reticulum membrane] -> 0.620998 diglyceride backbone [endoplasmic reticulum membrane] + 0.564934 C18:1 chain [cytoplasm] | several | - | - | -
sn-2-acyl-1-lysophosphatidylinositol (16:1) [endoplasmic reticulum membrane] SLIME rxn | sn-2-acyl-1-lysophosphatidylinositol (16:1) [endoplasmic reticulum membrane] -> 0.564567 sn-2-acyl-1-lysophosphatidylinositol backbone [endoplasmic reticulum membrane] + 0.254413 C16:1 chain [cytoplasm] | several | - | - | -
sn-2-acyl-1-lysophosphatidylinositol (18:1) [endoplasmic reticulum membrane] SLIME rxn | sn-2-acyl-1-lysophosphatidylinositol (18:1) [endoplasmic reticulum membrane] -> 0.592621 sn-2-acyl-1-lysophosphatidylinositol backbone [endoplasmic reticulum membrane] + 0.282467 C18:1 chain [cytoplasm] | several | - | - | -
phosphatidylglycerol (1-16:0, 2-16:1) [mitochondrial membrane] SLIME rxn | phosphatidylglycerol (1-16:0, 2-16:1) [mitochondrial membrane] -> 0.720965 phosphatidylglycerol backbone [mitochondrial membrane] + 0.256429 C16:0 chain [cytoplasm] + 0.254413 C16:1 chain [cytoplasm] | several | - | - | -
phosphatidylglycerol (1-16:1, 2-16:1) [mitochondrial membrane] SLIME rxn | phosphatidylglycerol (1-16:1, 2-16:1) [mitochondrial membrane] -> 0.71895 phosphatidylglycerol backbone [mitochondrial membrane] + 0.508826 C16:1 chain [cytoplasm] | several | - | - | -
phosphatidylglycerol (1-18:0, 2-16:1) [mitochondrial membrane] SLIME rxn | phosphatidylglycerol (1-18:0, 2-16:1) [mitochondrial membrane] -> 0.749019 phosphatidylglycerol backbone [mitochondrial membrane] + 0.254413 C16:1 chain [cytoplasm] + 0.284483 C18:0 chain [cytoplasm] | several | - | - | -
phosphatidylglycerol (1-18:1, 2-16:1) [mitochondrial membrane] SLIME rxn | phosphatidylglycerol (1-18:1, 2-16:1) [mitochondrial membrane] -> 0.747003 phosphatidylglycerol backbone [mitochondrial membrane] + 0.254413 C16:1 chain [cytoplasm] + 0.282467 C18:1 chain [cytoplasm] | several | - | - | -
phosphatidylglycerol (1-16:0, 2-18:1) [mitochondrial membrane] SLIME rxn | phosphatidylglycerol (1-16:0, 2-18:1) [mitochondrial membrane] -> 0.749019 phosphatidylglycerol backbone [mitochondrial membrane] + 0.256429 C16:0 chain [cytoplasm] + 0.282467 C18:1 chain [cytoplasm] | several | - | - | -
phosphatidylglycerol (1-16:1, 2-18:1) [mitochondrial membrane] SLIME rxn | phosphatidylglycerol (1-16:1, 2-18:1) [mitochondrial membrane] -> 0.747003 phosphatidylglycerol backbone [mitochondrial membrane] + 0.254413 C16:1 chain [cytoplasm] + 0.282467 C18:1 chain [cytoplasm] | several | - | - | -
cardiolipin (1-16:0, 2-16:1, 3-16:0, 4-16:1) [mitochondrial membrane] SLIME rxn | cardiolipin (1-16:0, 2-16:1, 3-16:0, 4-16:1) [mitochondrial membrane] -> 1.35185 cardiolipin backbone [mitochondrial membrane] + 0.512858 C16:0 chain [cytoplasm] + 0.508826 C16:1 chain [cytoplasm] | several | - | - | -
cardiolipin (1-16:0, 2-16:1, 3-16:1, 4-16:1) [mitochondrial membrane] SLIME rxn | cardiolipin (1-16:0, 2-16:1, 3-16:1, 4-16:1) [mitochondrial membrane] -> 1.34782 cardiolipin backbone [mitochondrial membrane] + 0.256429 C16:0 chain [cytoplasm] + 0.763239 C16:1 chain [cytoplasm] | several | - | - | -
cardiolipin (1-16:0, 2-16:1, 3-18:0, 4-16:1) [mitochondrial membrane] SLIME rxn | cardiolipin (1-16:0, 2-16:1, 3-18:0, 4-16:1) [mitochondrial membrane] -> 1.37991 cardiolipin backbone [mitochondrial membrane] + 0.256429 C16:0 chain [cytoplasm] + 0.508826 C16:1 chain [cytoplasm] + 0.284483 C18:0 chain [cytoplasm] | several | - | - | -
cardiolipin (1-16:0, 2-16:1, 3-18:1, 4-16:1) [mitochondrial membrane] SLIME rxn | cardiolipin (1-16:0, 2-16:1, 3-18:1, 4-16:1) [mitochondrial membrane] -> 1.37587 cardiolipin backbone [mitochondrial membrane] + 0.256429 C16:0 chain [cytoplasm] + 0.508826 C16:1 chain [cytoplasm] + 0.282467 C18:1 chain [cytoplasm] | several | - | - | -
cardiolipin (1-16:0, 2-16:1, 3-16:0, 4-18:1) [mitochondrial membrane] SLIME rxn | cardiolipin (1-16:0, 2-16:1, 3-16:0, 4-18:1) [mitochondrial membrane] -> 1.37991 cardiolipin backbone [mitochondrial membrane] + 0.512858 C16:0 chain [cytoplasm] + 0.254413 C16:1 chain [cytoplasm] + 0.282467 C18:1 chain [cytoplasm] | several | - | - | -
cardiolipin (1-16:0, 2-16:1, 3-16:1, 4-18:1) [mitochondrial membrane] SLIME rxn | cardiolipin (1-16:0, 2-16:1, 3-16:1, 4-18:1) [mitochondrial membrane] -> 1.37587 cardiolipin backbone [mitochondrial membrane] + 0.256429 C16:0 chain [cytoplasm] + 0.508826 C16:1 chain [cytoplasm] + 0.282467 C18:1 chain [cytoplasm] | several | - | - | -
cardiolipin (1-16:1, 2-16:1, 3-16:0, 4-16:1) [mitochondrial membrane] SLIME rxn | cardiolipin (1-16:1, 2-16:1, 3-16:0, 4-16:1) [mitochondrial membrane] -> 1.34984 cardiolipin backbone [mitochondrial membrane] + 0.256429 C16:0 chain [cytoplasm] + 0.763239 C16:1 chain [cytoplasm] | several | - | - | -
cardiolipin (1-16:1, 2-16:1, 3-16:1, 4-16:1) [mitochondrial membrane] SLIME rxn | cardiolipin (1-16:1, 2-16:1, 3-16:1, 4-16:1) [mitochondrial membrane] -> 1.3458 cardiolipin backbone [mitochondrial membrane] + 1.01765 C16:1 chain [cytoplasm] | several | - | - | -
cardiolipin (1-16:1, 2-16:1, 3-18:0, 4-16:1) [mitochondrial membrane] SLIME rxn | cardiolipin (1-16:1, 2-16:1, 3-18:0, 4-16:1) [mitochondrial membrane] -> 1.37789 cardiolipin backbone [mitochondrial membrane] + 0.763239 C16:1 chain [cytoplasm] + 0.284483 C18:0 chain [cytoplasm] | several | - | - | -
cardiolipin (1-16:1, 2-16:1, 3-18:1, 4-16:1) [mitochondrial membrane] SLIME rxn | cardiolipin (1-16:1, 2-16:1, 3-18:1, 4-16:1) [mitochondrial membrane] -> 1.37386 cardiolipin backbone [mitochondrial membrane] + 0.763239 C16:1 chain [cytoplasm] + 0.282467 C18:1 chain [cytoplasm] | several | - | - | -
cardiolipin (1-16:1, 2-16:1, 3-16:0, 4-18:1) [mitochondrial membrane] SLIME rxn | cardiolipin (1-16:1, 2-16:1, 3-16:0, 4-18:1) [mitochondrial membrane] -> 1.37789 cardiolipin backbone [mitochondrial membrane] + 0.256429 C16:0 chain [cytoplasm] + 0.508826 C16:1 chain [cytoplasm] + 0.282467 C18:1 chain [cytoplasm] | several | - | - | -
cardiolipin (1-16:1, 2-16:1, 3-16:1, 4-18:1) [mitochondrial membrane] SLIME rxn | cardiolipin (1-16:1, 2-16:1, 3-16:1, 4-18:1) [mitochondrial membrane] -> 1.37386 cardiolipin backbone [mitochondrial membrane] + 0.763239 C16:1 chain [cytoplasm] + 0.282467 C18:1 chain [cytoplasm] | several | - | - | -
cardiolipin (1-18:0, 2-16:1, 3-16:0, 4-16:1) [mitochondrial membrane] SLIME rxn | cardiolipin (1-18:0, 2-16:1, 3-16:0, 4-16:1) [mitochondrial membrane] -> 1.37991 cardiolipin backbone [mitochondrial membrane] + 0.256429 C16:0 chain [cytoplasm] + 0.508826 C16:1 chain [cytoplasm] + 0.284483 C18:0 chain [cytoplasm] | several | - | - | -
cardiolipin (1-18:0, 2-16:1, 3-16:1, 4-16:1) [mitochondrial membrane] SLIME rxn | cardiolipin (1-18:0, 2-16:1, 3-16:1, 4-16:1) [mitochondrial membrane] -> 1.37587 cardiolipin backbone [mitochondrial membrane] + 0.763239 C16:1 chain [cytoplasm] + 0.284483 C18:0 chain [cytoplasm] | several | - | - | -
cardiolipin (1-18:0, 2-16:1, 3-18:0, 4-16:1) [mitochondrial membrane] SLIME rxn | cardiolipin (1-18:0, 2-16:1, 3-18:0, 4-16:1) [mitochondrial membrane] -> 1.40796 cardiolipin backbone [mitochondrial membrane] + 0.508826 C16:1 chain [cytoplasm] + 0.568965 C18:0 chain [cytoplasm] | several | - | - | -
cardiolipin (1-18:0, 2-16:1, 3-18:1, 4-16:1) [mitochondrial membrane] SLIME rxn | cardiolipin (1-18:0, 2-16:1, 3-18:1, 4-16:1) [mitochondrial membrane] -> 1.40393 cardiolipin backbone [mitochondrial membrane] + 0.508826 C16:1 chain [cytoplasm] + 0.284483 C18:0 chain [cytoplasm] + 0.282467 C18:1 chain [cytoplasm] | several | - | - | -
cardiolipin (1-18:0, 2-16:1, 3-16:0, 4-18:1) [mitochondrial membrane] SLIME rxn | cardiolipin (1-18:0, 2-16:1, 3-16:0, 4-18:1) [mitochondrial membrane] -> 1.40796 cardiolipin backbone [mitochondrial membrane] + 0.256429 C16:0 chain [cytoplasm] + 0.254413 C16:1 chain [cytoplasm] + 0.284483 C18:0 chain [cytoplasm] + 0.282467 C18:1 chain [cytoplasm] | several | - | - | -
cardiolipin (1-18:0, 2-16:1, 3-16:1, 4-18:1) [mitochondrial membrane] SLIME rxn | cardiolipin (1-18:0, 2-16:1, 3-16:1, 4-18:1) [mitochondrial membrane] -> 1.40393 cardiolipin backbone [mitochondrial membrane] + 0.508826 C16:1 chain [cytoplasm] + 0.284483 C18:0 chain [cytoplasm] + 0.282467 C18:1 chain [cytoplasm] | several | - | - | -
cardiolipin (1-18:1, 2-16:1, 3-16:0, 4-16:1) [mitochondrial membrane] SLIME rxn | cardiolipin (1-18:1, 2-16:1, 3-16:0, 4-16:1) [mitochondrial membrane] -> 1.37789 cardiolipin backbone [mitochondrial membrane] + 0.256429 C16:0 chain [cytoplasm] + 0.508826 C16:1 chain [cytoplasm] + 0.282467 C18:1 chain [cytoplasm] | several | - | - | -
cardiolipin (1-18:1, 2-16:1, 3-16:1, 4-16:1) [mitochondrial membrane] SLIME rxn | cardiolipin (1-18:1, 2-16:1, 3-16:1, 4-16:1) [mitochondrial membrane] -> 1.37386 cardiolipin backbone [mitochondrial membrane] + 0.763239 C16:1 chain [cytoplasm] + 0.282467 C18:1 chain [cytoplasm] | several | - | - | -
cardiolipin (1-18:1, 2-16:1, 3-18:0, 4-16:1) [mitochondrial membrane] SLIME rxn | cardiolipin (1-18:1, 2-16:1, 3-18:0, 4-16:1) [mitochondrial membrane] -> 1.40594 cardiolipin backbone [mitochondrial membrane] + 0.508826 C16:1 chain [cytoplasm] + 0.284483 C18:0 chain [cytoplasm] + 0.282467 C18:1 chain [cytoplasm] | several | - | - | -
cardiolipin (1-18:1, 2-16:1, 3-18:1, 4-16:1) [mitochondrial membrane] SLIME rxn | cardiolipin (1-18:1, 2-16:1, 3-18:1, 4-16:1) [mitochondrial membrane] -> 1.40191 cardiolipin backbone [mitochondrial membrane] + 0.508826 C16:1 chain [cytoplasm] + 0.564934 C18:1 chain [cytoplasm] | several | - | - | -
cardiolipin (1-18:1, 2-16:1, 3-16:0, 4-18:1) [mitochondrial membrane] SLIME rxn | cardiolipin (1-18:1, 2-16:1, 3-16:0, 4-18:1) [mitochondrial membrane] -> 1.40594 cardiolipin backbone [mitochondrial membrane] + 0.256429 C16:0 chain [cytoplasm] + 0.254413 C16:1 chain [cytoplasm] + 0.564934 C18:1 chain [cytoplasm] | several | - | - | -
cardiolipin (1-18:1, 2-16:1, 3-16:1, 4-18:1) [mitochondrial membrane] SLIME rxn | cardiolipin (1-18:1, 2-16:1, 3-16:1, 4-18:1) [mitochondrial membrane] -> 1.40191 cardiolipin backbone [mitochondrial membrane] + 0.508826 C16:1 chain [cytoplasm] + 0.564934 C18:1 chain [cytoplasm] | several | - | - | -
cardiolipin (1-16:0, 2-18:1, 3-16:0, 4-16:1) [mitochondrial membrane] SLIME rxn | cardiolipin (1-16:0, 2-18:1, 3-16:0, 4-16:1) [mitochondrial membrane] -> 1.37991 cardiolipin backbone [mitochondrial membrane] + 0.512858 C16:0 chain [cytoplasm] + 0.254413 C16:1 chain [cytoplasm] + 0.282467 C18:1 chain [cytoplasm] | several | - | - | -
cardiolipin (1-16:0, 2-18:1, 3-16:1, 4-16:1) [mitochondrial membrane] SLIME rxn | cardiolipin (1-16:0, 2-18:1, 3-16:1, 4-16:1) [mitochondrial membrane] -> 1.37587 cardiolipin backbone [mitochondrial membrane] + 0.256429 C16:0 chain [cytoplasm] + 0.508826 C16:1 chain [cytoplasm] + 0.282467 C18:1 chain [cytoplasm] | several | - | - | -
cardiolipin (1-16:0, 2-18:1, 3-18:0, 4-16:1) [mitochondrial membrane] SLIME rxn | cardiolipin (1-16:0, 2-18:1, 3-18:0, 4-16:1) [mitochondrial membrane] -> 1.40796 cardiolipin backbone [mitochondrial membrane] + 0.256429 C16:0 chain [cytoplasm] + 0.254413 C16:1 chain [cytoplasm] + 0.284483 C18:0 chain [cytoplasm] + 0.282467 C18:1 chain [cytoplasm] | several | - | - | -
cardiolipin (1-16:0, 2-18:1, 3-18:1, 4-16:1) [mitochondrial membrane] SLIME rxn | cardiolipin (1-16:0, 2-18:1, 3-18:1, 4-16:1) [mitochondrial membrane] -> 1.40393 cardiolipin backbone [mitochondrial membrane] + 0.256429 C16:0 chain [cytoplasm] + 0.254413 C16:1 chain [cytoplasm] + 0.564934 C18:1 chain [cytoplasm] | several | - | - | -
cardiolipin (1-16:0, 2-18:1, 3-16:0, 4-18:1) [mitochondrial membrane] SLIME rxn | cardiolipin (1-16:0, 2-18:1, 3-16:0, 4-18:1) [mitochondrial membrane] -> 1.40796 cardiolipin backbone [mitochondrial membrane] + 0.512858 C16:0 chain [cytoplasm] + 0.564934 C18:1 chain [cytoplasm] | several | - | - | -
cardiolipin (1-16:0, 2-18:1, 3-16:1, 4-18:1) [mitochondrial membrane] SLIME rxn | cardiolipin (1-16:0, 2-18:1, 3-16:1, 4-18:1) [mitochondrial membrane] -> 1.40393 cardiolipin backbone [mitochondrial membrane] + 0.256429 C16:0 chain [cytoplasm] + 0.254413 C16:1 chain [cytoplasm] + 0.564934 C18:1 chain [cytoplasm] | several | - | - | -
cardiolipin (1-16:1, 2-18:1, 3-16:0, 4-16:1) [mitochondrial membrane] SLIME rxn | cardiolipin (1-16:1, 2-18:1, 3-16:0, 4-16:1) [mitochondrial membrane] -> 1.37789 cardiolipin backbone [mitochondrial membrane] + 0.256429 C16:0 chain [cytoplasm] + 0.508826 C16:1 chain [cytoplasm] + 0.282467 C18:1 chain [cytoplasm] | several | - | - | -
cardiolipin (1-16:1, 2-18:1, 3-16:1, 4-16:1) [mitochondrial membrane] SLIME rxn | cardiolipin (1-16:1, 2-18:1, 3-16:1, 4-16:1) [mitochondrial membrane] -> 1.37386 cardiolipin backbone [mitochondrial membrane] + 0.763239 C16:1 chain [cytoplasm] + 0.282467 C18:1 chain [cytoplasm] | several | - | - | -
cardiolipin (1-16:1, 2-18:1, 3-18:0, 4-16:1) [mitochondrial membrane] SLIME rxn | cardiolipin (1-16:1, 2-18:1, 3-18:0, 4-16:1) [mitochondrial membrane] -> 1.40594 cardiolipin backbone [mitochondrial membrane] + 0.508826 C16:1 chain [cytoplasm] + 0.284483 C18:0 chain [cytoplasm] + 0.282467 C18:1 chain [cytoplasm] | several | - | - | -
cardiolipin (1-16:1, 2-18:1, 3-18:1, 4-16:1) [mitochondrial membrane] SLIME rxn | cardiolipin (1-16:1, 2-18:1, 3-18:1, 4-16:1) [mitochondrial membrane] -> 1.40191 cardiolipin backbone [mitochondrial membrane] + 0.508826 C16:1 chain [cytoplasm] + 0.564934 C18:1 chain [cytoplasm] | several | - | - | -
cardiolipin (1-16:1, 2-18:1, 3-16:0, 4-18:1) [mitochondrial membrane] SLIME rxn | cardiolipin (1-16:1, 2-18:1, 3-16:0, 4-18:1) [mitochondrial membrane] -> 1.40594 cardiolipin backbone [mitochondrial membrane] + 0.256429 C16:0 chain [cytoplasm] + 0.254413 C16:1 chain [cytoplasm] + 0.564934 C18:1 chain [cytoplasm] | several | - | - | -
cardiolipin (1-16:1, 2-18:1, 3-16:1, 4-18:1) [mitochondrial membrane] SLIME rxn | cardiolipin (1-16:1, 2-18:1, 3-16:1, 4-18:1) [mitochondrial membrane] -> 1.40191 cardiolipin backbone [mitochondrial membrane] + 0.508826 C16:1 chain [cytoplasm] + 0.564934 C18:1 chain [cytoplasm] | several | - | - | -
cardiolipin (1-18:1, 2-18:1, 3-16:0, 4-16:1) [mitochondrial membrane] SLIME rxn | cardiolipin (1-18:1, 2-18:1, 3-16:0, 4-16:1) [mitochondrial membrane] -> 1.40594 cardiolipin backbone [mitochondrial membrane] + 0.256429 C16:0 chain [cytoplasm] + 0.254413 C16:1 chain [cytoplasm] + 0.564934 C18:1 chain [cytoplasm] | several | - | - | -
cardiolipin (1-18:1, 2-18:1, 3-16:1, 4-16:1) [mitochondrial membrane] SLIME rxn | cardiolipin (1-18:1, 2-18:1, 3-16:1, 4-16:1) [mitochondrial membrane] -> 1.40191 cardiolipin backbone [mitochondrial membrane] + 0.508826 C16:1 chain [cytoplasm] + 0.564934 C18:1 chain [cytoplasm] | several | - | - | -
cardiolipin (1-18:1, 2-18:1, 3-18:0, 4-16:1) [mitochondrial membrane] SLIME rxn | cardiolipin (1-18:1, 2-18:1, 3-18:0, 4-16:1) [mitochondrial membrane] -> 1.434 cardiolipin backbone [mitochondrial membrane] + 0.254413 C16:1 chain [cytoplasm] + 0.284483 C18:0 chain [cytoplasm] + 0.564934 C18:1 chain [cytoplasm] | several | - | - | -
cardiolipin (1-18:1, 2-18:1, 3-18:1, 4-16:1) [mitochondrial membrane] SLIME rxn | cardiolipin (1-18:1, 2-18:1, 3-18:1, 4-16:1) [mitochondrial membrane] -> 1.42997 cardiolipin backbone [mitochondrial membrane] + 0.254413 C16:1 chain [cytoplasm] + 0.8474 C18:1 chain [cytoplasm] | several | - | - | -
cardiolipin (1-18:1, 2-18:1, 3-16:0, 4-18:1) [mitochondrial membrane] SLIME rxn | cardiolipin (1-18:1, 2-18:1, 3-16:0, 4-18:1) [mitochondrial membrane] -> 1.434 cardiolipin backbone [mitochondrial membrane] + 0.256429 C16:0 chain [cytoplasm] + 0.8474 C18:1 chain [cytoplasm] | several | - | - | -
cardiolipin (1-18:1, 2-18:1, 3-16:1, 4-18:1) [mitochondrial membrane] SLIME rxn | cardiolipin (1-18:1, 2-18:1, 3-16:1, 4-18:1) [mitochondrial membrane] -> 1.42997 cardiolipin backbone [mitochondrial membrane] + 0.254413 C16:1 chain [cytoplasm] + 0.8474 C18:1 chain [cytoplasm] | several | - | - | -
cardiolipin (1-16:0, 2-16:1, 3-18:1, 4-18:1) [mitochondrial membrane] SLIME rxn | cardiolipin (1-16:0, 2-16:1, 3-18:1, 4-18:1) [mitochondrial membrane] -> 1.40393 cardiolipin backbone [mitochondrial membrane] + 0.256429 C16:0 chain [cytoplasm] + 0.254413 C16:1 chain [cytoplasm] + 0.564934 C18:1 chain [cytoplasm] | several | - | - | -
cardiolipin (1-16:1, 2-16:1, 3-18:1, 4-18:1) [mitochondrial membrane] SLIME rxn | cardiolipin (1-16:1, 2-16:1, 3-18:1, 4-18:1) [mitochondrial membrane] -> 1.40191 cardiolipin backbone [mitochondrial membrane] + 0.508826 C16:1 chain [cytoplasm] + 0.564934 C18:1 chain [cytoplasm] | several | - | - | -
cardiolipin (1-18:0, 2-16:1, 3-18:1, 4-18:1) [mitochondrial membrane] SLIME rxn | cardiolipin (1-18:0, 2-16:1, 3-18:1, 4-18:1) [mitochondrial membrane] -> 1.43198 cardiolipin backbone [mitochondrial membrane] + 0.254413 C16:1 chain [cytoplasm] + 0.284483 C18:0 chain [cytoplasm] + 0.564934 C18:1 chain [cytoplasm] | several | - | - | -
cardiolipin (1-18:1, 2-16:1, 3-18:1, 4-18:1) [mitochondrial membrane] SLIME rxn | cardiolipin (1-18:1, 2-16:1, 3-18:1, 4-18:1) [mitochondrial membrane] -> 1.42997 cardiolipin backbone [mitochondrial membrane] + 0.254413 C16:1 chain [cytoplasm] + 0.8474 C18:1 chain [cytoplasm] | several | - | - | -
cardiolipin (1-16:0, 2-18:1, 3-18:1, 4-18:1) [mitochondrial membrane] SLIME rxn | cardiolipin (1-16:0, 2-18:1, 3-18:1, 4-18:1) [mitochondrial membrane] -> 1.43198 cardiolipin backbone [mitochondrial membrane] + 0.256429 C16:0 chain [cytoplasm] + 0.8474 C18:1 chain [cytoplasm] | several | - | - | -
cardiolipin (1-16:1, 2-18:1, 3-18:1, 4-18:1) [mitochondrial membrane] SLIME rxn | cardiolipin (1-16:1, 2-18:1, 3-18:1, 4-18:1) [mitochondrial membrane] -> 1.42997 cardiolipin backbone [mitochondrial membrane] + 0.254413 C16:1 chain [cytoplasm] + 0.8474 C18:1 chain [cytoplasm] | several | - | - | -